AGORA2 Pseudomonas fluorescens Q8r1 96: Cell wall biosynthesis
Organism: Pseudomonas fluorescens Q8r1 96
36 reactions and 24 genes.
Reactions are grouped by the subsystem they have in other AGORA2 strains.

- Ethanolamine -> Acetaldehyde + Ammonium in the cytoplasm. Ethanolamine ammonia-lyase (EC 4.3.1.7), encoded by PFLQ8_RS03485 or PFLQ8_RS03480.
- Acetyl-CoA + D-Glucosamine 1-phosphate -> N-Acetyl-D-glucosamine 1-phosphate + CoA + H+ in the cytoplasm. glucosamine-1-phosphate N-acetyltransferase (EC 2.3.1.157), encoded by 1038923.3.5770_5_4.peg.
- ATP + Ammonium + Undecaprenyl-diphospho-N-acetylmuramoyl-(N-acetylglucosamine)-L-alanyl-D-glutamyl-L-lysyl-D-alanyl-D-alanine -> ADP + H+ + phosphate + Undecaprenyl-diphospho-N-acetylmuramoyl-(N-acetylglucosamine)-L-alanyl-D-glutaminyl-L-lysyl-D-alanyl-D-alanine in the cytoplasm. glutamine synthetase (uaaAgld) (EC 6.3.1.2), encoded by PFLQ8_RS17250 or PFLQ8_RS26280.
- Glycerol 3-phosphate + fa6coa,Iso-C16:0 CoA Isohexadecanoyl-CoA <-> 1-hexadecanoyl-sn-glycerol 3-phosphate + CoA in the cytoplasm. Hexadecanoyl(palmitoyl)-glycerol-3-phosphate O-acyltransferase, encoded by PFLQ8_RS22920 or (PFLQ8_RS08290 and PFLQ8_RS02570).
- D-Glucosamine 1-phosphate <-> D-Glucosamine 6-phosphate in the cytoplasm. phosphoglucosamine mutase (EC 5.4.2.10), encoded by 1038923.3.5646_3.peg or 1038923.3.806_3.peg.
- Glycerol 3-phosphate + Stearoyl-CoA (n-C18:0CoA) -> 1-octadecanoyl-sn-glycerol 3-phosphate + CoA in the cytoplasm. Stearoyl-glycerol-3-phosphate O-acyltransferase, encoded by PFLQ8_RS22920 or (PFLQ8_RS08290 and PFLQ8_RS02570).
- Glycerol 3-phosphate + Tetradecanoyl-CoA (n-C14:0CoA) <-> 1-tetradecanoyl-sn-glycerol 3-phosphate + CoA in the cytoplasm. Tetradecanoyl-CoA(myristoyl)-glycerol-3-phosphate O-acyltransferase, encoded by PFLQ8_RS22920 or (PFLQ8_RS08290 and PFLQ8_RS02570).
- dTDP-4-dehydro-6-deoxy-alpha-D-glucose(2-) -> dTDP-4-dehydro-6-deoxy-L-mannose(2-) in the cytoplasm. DTDP-4-Dehydrorhamnose 3, 5-Epimerase (EC 5.1.3.13), encoded by PFLQ8_RS26580.
- Myristoyllipoteichoic acid (n=24), linked, unsubstituted + 24 UDP-N-acetyl-alpha-D-glucosamine(2-) <-> 24 H+ + Myristoyllipoteichoic acid (n=24), linked, N-acetyl-D-glucosamine + 24 UDP in the cytoplasm. myristoyl-lipoteichoic acid synthesis (n=24), linked, N-acetylglucosamine substituted (EC 2.7.8.-), encoded by PFLQ8_RS20230.
- Palmitoyllipoteichoic acid (n=24), linked, unsubstituted + 24 UDP-N-acetyl-alpha-D-glucosamine(2-) <-> 24 H+ + Palmitoyllipoteichoic acid (n=24), linked, N-acetyl-D-glucosamine + 24 UDP in the cytoplasm. palmitoyl-lipoteichoic acid synthesis (n=24), linked, N-acetylglucosamine substituted (EC 2.7.8.-), encoded by PFLQ8_RS20230.
- Stearoyllipoteichoic acid (n=24), linked, unsubstituted + 24 UDP-N-acetyl-alpha-D-glucosamine(2-) <-> 24 H+ + Stearoyllipoteichoic acid (n=24), linked, N-acetyl-D-glucosamine + 24 UDP in the cytoplasm. stearoyl-lipoteichoic acid synthesis (n=24), linked, N-acetylglucosamine substituted (EC 2.7.8.-), encoded by PFLQ8_RS20230.
- Anteisopentadecanoyllipoteichoic acid (n=24), linked, unsubstituted + 24 UDP-N-acetyl-alpha-D-glucosamine(2-) <-> Anteisopentadecanoyllipoteichoic acid (n=24), linked, N-acetyl-D-glucosamine + 24 H+ + 24 UDP in the cytoplasm. anteisopentadecanoyl-lipoteichoic acid synthesis (n=24), linked, N-acetylglucosamine substituted (EC 2.7.8.-), encoded by PFLQ8_RS20230.
- Anteisoheptadecanoyllipoteichoic acid (n=24), linked, unsubstituted + 24 UDP-N-acetyl-alpha-D-glucosamine(2-) <-> Anteisoheptadecanoyllipoteichoic acid (n=24), linked, N-acetyl-D-glucosamine + 24 H+ + 24 UDP in the cytoplasm. anteisoheptadecanoyl-lipoteichoic acid synthesis (n=24), linked, N-acetylglucosamine substituted (EC 2.7.8.-), encoded by PFLQ8_RS20230.
- Isotetradecanoyllipoteichoic acid (n=24), linked, unsubstituted + 24 UDP-N-acetyl-alpha-D-glucosamine(2-) <-> 24 H+ + Isotetradecanoyllipoteichoic acid (n=24), linked, N-acetyl-D-glucosamine + 24 UDP in the cytoplasm. isotetradecanoyl-lipoteichoic acid synthesis (n=24), linked, N-acetylglucosamine substituted (EC 2.7.8.-), encoded by PFLQ8_RS20230.
- Isopentadecanoyllipoteichoic acid (n=24), linked, unsubstituted + 24 UDP-N-acetyl-alpha-D-glucosamine(2-) <-> 24 H+ + Isopentadecanoyllipoteichoic acid (n=24), linked, N-acetyl-D-glucosamine + 24 UDP in the cytoplasm. isopentadecanoyl-lipoteichoic acid synthesis (n=24), linked, N-acetylglucosamine substituted (EC 2.7.8.-), encoded by PFLQ8_RS20230.
- Isohexadecanoyllipoteichoic acid (n=24), linked, unsubstituted + 24 UDP-N-acetyl-alpha-D-glucosamine(2-) <-> 24 H+ + Isohexadecanoyllipoteichoic acid (n=24), linked, N-acetyl-D-glucosamine + 24 UDP in the cytoplasm. isohexadecanoyl-lipoteichoic acid synthesis (n=24), linked, N-acetylglucosamine substituted (EC 2.7.8.-), encoded by PFLQ8_RS20230.
- Isoheptadecanoyllipoteichoic acid (n=24), linked, unsubstituted + 24 UDP-N-acetyl-alpha-D-glucosamine(2-) <-> 24 H+ + Isoheptadecanoyllipoteichoic acid (n=24), linked, N-acetyl-D-glucosamine + 24 UDP in the cytoplasm. isoheptadecanoyl-lipoteichoic acid synthesis (n=24), linked, N-acetylglucosamine substituted (EC 2.7.8.-), encoded by PFLQ8_RS20230.
- Peptidoglycan polymer (n-1 subunits) + Prenol-45n teichoic acid-alanine substituted <-> glycerol teichoic acid (n=45), linked, D-ala substituted + Undecaprenyl phosphate in the cytoplasm. Teichoic acid D-alanine substituted export, encoded by unknown gene and PFLQ8_RS10180.
- UDP-N-acetyl-alpha-D-glucosamine(2-) + Undecaprenyl phosphate -> UMP + Undecaprenyl diphospho N-acetyl-glucosamine in the cytoplasm. UDP-N-acetylglucosamine:undecaprenylphosphate N-acetylglucosamine -1-phosphate transferase (EC 2.7.8.33), encoded by PFLQ8_RS20230.
- UDP-N-acetylmuramoyl-L-alanyl-gamma-D-glutamyl-L-lysyl-D-alanyl-D-alanine + Undecaprenyl phosphate -> Undecaprenyl-diphospho-N-acetylmuramoyl-L-alanyl-gamma-D-glutamyl-L-lysyl-D-alanyl-D-alanine + UMP in the cytoplasm. phospho-N-acetylmuramoyl-pentapeptide-transferase (gamma-glutamate) (EC 2.7.8.13), encoded by PFLQ8_RS05380.
- Undecaprenyl-diphospho-N-acetylmuramoyl-L-alanyl-gamma-D-glutamyl-L-lysyl-D-alanyl-D-alanine + UDP-N-acetyl-alpha-D-glucosamine(2-) -> H+ + Undecaprenyl-diphospho-N-acetylmuramoyl-(N-acetylglucosamine)-L-alanyl-gamma-D-glutamyl-L-lysyl-D-alanyl-D-alanine + UDP in the cytoplasm. UDP-N-acetylglucosamine-N-acetylmuramyl-(pentapeptide)pyrophosphoryl-undecaprenol N-acetylglucosamine transferase (EC 2.4.1.227), encoded by PFLQ8_RS05395.
- ATP + Ammonium + Undecaprenyl-diphospho-N-acetylmuramoyl-(N-acetylglucosamine)-L-alanyl-gamma-D-glutamyl-L-lysyl-D-alanyl-D-alanine -> ADP + H+ + phosphate + Undecaprenyl-diphospho-N-acetylmuramoyl-(N-acetylglucosamine)-L-alanyl-D-isoglutaminyl-L-lysyl-D-alanyl-D-alanine in the cytoplasm. glutamine synthetase (uaaGgla) (EC 6.3.1.2), encoded by PFLQ8_RS26280 or PFLQ8_RS17250.
- Undecaprenyl phosphate + UDP-N-acetylmuramoyl-L-alanyl-D-glutamyl-meso-2,6-diaminopimeloyl-D-alanyl-D-alanine -> Undecaprenyl-diphospho-N-acetylmuramoyl-L-alanyl-D-glutamyl-meso-2,6-diaminopimeloyl-D-alanyl-D-alanine + UMP in the cytoplasm. phospho-N-acetylmuramoyl-pentapeptide-transferase (meso-2,6-diaminopimelate) (EC 2.7.8.13), encoded by PFLQ8_RS05380.
- UDP-N-acetyl-alpha-D-glucosamine(2-) + Undecaprenyl-diphospho-N-acetylmuramoyl-L-alanyl-D-glutamyl-meso-2,6-diaminopimeloyl-D-alanyl-D-alanine -> H+ + Undecaprenyl-diphospho-N-acetylmuramoyl-(N-acetylglucosamine)-L-ala-D-glu-meso-2,6-diaminopimeloyl-D-ala-D-ala + UDP in the cytoplasm. UDP-N-acetylglucosamine-N-acetylmuramyl-(pentapeptide)pyrophosphoryl-undecaprenol N-acetylglucosamine transferase (EC 2.4.1.227), encoded by PFLQ8_RS05395.
- ATP + Ammonium + Undecaprenyl-diphospho-N-acetylmuramoyl-(N-acetylglucosamine)-L-ala-D-glu-meso-2,6-diaminopimeloyl-D-ala-D-ala -> ADP + H+ + phosphate + Undecaprenyl-diphospho-N-acetylmuramoyl-(N-acetylglucosamine)-L-alanyl-D-glutaminyl-meso-2,6-diaminopimeloyl-D-alanyl-D-alanine in the cytoplasm. glutamine synthetase (uaagmda) (EC 6.3.1.2), encoded by PFLQ8_RS17250 or PFLQ8_RS26280.
- Peptidoglycan polymer (n-1 subunits) + H+ + Undecaprenyl-diphospho-N-acetylmuramoyl-(N-acetylglucosamine)-L-ala-D-glu-meso-2,6-diaminopimeloyl-D-ala-D-ala -> Peptidoglycan polymer (n subunits) + CO2 + Undecaprenyl diphosphate in the cytoplasm. Peptidoglycan subunit synthesis, encoded by PFLQ8_RS25990 or PFLQ8_RS04430.
- H2O + Undecaprenyl diphosphate -> H+ + phosphate + Undecaprenyl phosphate in the cytoplasm. undecaprenyl-diphosphatase (EC 3.6.1.27), encoded by PFLQ8_RS12965.
- Peptidoglycan polymer (n-1 subunits) + Prenol-45n teichoic acid-glucose substituted <-> glycerol teichoic acid (n=45), linked, glucose substituted + Undecaprenyl phosphate in the cytoplasm. Teichoic acid glucose substituted export, encoded by PFLQ8_RS10180 and unknown gene.
- Peptidoglycan polymer (n-1 subunits) + Prenol-45n teichoic acid <-> glycerol teichoic acid (n=45), linked, unsubstituted + Undecaprenyl phosphate in the cytoplasm. Teichoic acid unsubstituted export, encoded by unknown gene and PFLQ8_RS10180.
- H+ + NADPH + UDP-N-acetyl-3-O-(1-carboxyvinyl)-D-glucosamine -> NADP+ + UDP-N-acetylmuramate in the cytoplasm. UDP-N-acetylenolpyruvoylglucosamine reductase (EC 1.1.1.158), encoded by PFLQ8_RS08235.
- L-alanine + ATP + UDP-N-acetylmuramate -> ADP + H+ + phosphate + UDP-N-acetylmuramoyl-L-alanine in the cytoplasm. UDP-N-acetylmuramoyl-L-alanine synthetase (EC 6.3.2.8), encoded by PFLQ8_RS05400.
- ATP + D-Glutamate + UDP-N-acetylmuramoyl-L-alanine -> ADP + H+ + phosphate + UDP-N-acetylmuramoyl-L-alanyl-D-glutamate in the cytoplasm. UDP-N-acetylmuramoyl-L-alanyl-D-glutamate synthetase (EC 6.3.2.9), encoded by PFLQ8_RS05385.
- meso-2,6-Diaminoheptanedioate + ATP + UDP-N-acetylmuramoyl-L-alanyl-D-glutamate -> ADP + H+ + phosphate + UDP-N-acetylmuramoyl-L-alanyl-D-gamma-glutamyl-meso-2,6-diaminopimelate in the cytoplasm. UDP-N-acetylmuramoyl-L-alanyl-D-glutamyl-meso-2,6-diaminopimelate synthetase (EC 6.3.2.13), encoded by PFLQ8_RS05370.
- D-Alanyl-D-alanine + ATP + UDP-N-acetylmuramoyl-L-alanyl-D-gamma-glutamyl-meso-2,6-diaminopimelate -> ADP + H+ + phosphate + UDP-N-acetylmuramoyl-L-alanyl-D-glutamyl-meso-2,6-diaminopimeloyl-D-alanyl-D-alanine in the cytoplasm. UDP-N-acetylmuramoyl-L-alanyl-D-glutamyl-meso-2,6-diaminopimeloyl-D-alanyl-D-alanine synthetase (EC 6.3.2.15), no gene assigned.
- Farnesyl diphosphate + 8 Isopentenyl diphosphate -> 8 Diphosphate + Undecaprenyl diphosphate in the cytoplasm. Undecaprenyl diphosphate synthase (EC 2.5.1.31), encoded by PFLQ8_RS22810.
- 2-Octaprenyl-6-methoxy-1,4-benzoquinone + S-Adenosyl-L-methionine -> 2-Octaprenyl-3-methyl-6-methoxy-1,4-benzoquinone + S-Adenosyl-L-homocysteine + H+ in the cytoplasm. URFGTT (EC 2.1.1.-), encoded by 1038923.3.427_13.peg.